Peptide metabolism in Pseudomonas fragi A22
Subsystem of AGORA2 Pseudomonas fragi A22, a genome-scale metabolic model of Pseudomonas fragi A22, version 2.01. It holds 18 reactions and 5 genes.
Reactions are grouped by the subsystem they have in other AGORA2 strains.

- L-alanyl-L-aspartate + H2O <-> L-alanine + L-aspartate in the cytoplasm. Hydrolysis of L-alanyl-L-aspartate (EC 3.4.11.23), encoded by O5G_RS0116440 or O5G_RS0106385 or O5G_RS0106820 or O5G_RS0121360 or O5G_RS0120875 or O5G_RS0120875.
- L-alanyl-L-glutamine + H2O <-> L-alanine + L-glutamine in the cytoplasm. Hydrolysis of L-alanyl-L-glutamine (EC 3.4.11.23), encoded by O5G_RS0116440 or O5G_RS0106385 or O5G_RS0106820 or O5G_RS0121360 or O5G_RS0120875 or O5G_RS0120875.
- L-alanyl-L-glutamate + H2O <-> L-alanine + L-glutamate in the cytoplasm. Hydrolysis of L-alanyl-L-glutamate (EC 3.4.11.23), encoded by O5G_RS0106385 or O5G_RS0116440 or O5G_RS0106820 or O5G_RS0121360 or O5G_RS0120875 or O5G_RS0120875.
- L-alanylglycine + H2O <-> L-alanine + Glycine in the cytoplasm. Hydrolysis of L-alanylglycine (EC 3.4.11.23), encoded by O5G_RS0106385 or O5G_RS0116440 or O5G_RS0106820 or O5G_RS0121360 or O5G_RS0120875 or O5G_RS0120875.
- L-alanyl-L-histidine + H2O <-> L-alanine + L-histidine in the cytoplasm. Hydrolysis of L-alanyl-L-histidine (EC 3.4.11.23), encoded by O5G_RS0116440 or O5G_RS0106385 or O5G_RS0106820 or O5G_RS0121360 or O5G_RS0120875 or O5G_RS0120875.
- L-alanyl-L-leucine + H2O <-> L-alanine + L-leucine in the cytoplasm. Hydrolysis of L-alanyl-L-leucine (EC 3.4.11.23), encoded by O5G_RS0116440 or O5G_RS0106385 or O5G_RS0106820 or O5G_RS0121360 or O5G_RS0120875 or O5G_RS0120875.
- L-alanyl-L-threonine + H2O <-> L-alanine + L-threonine in the cytoplasm. Hydrolysis of L-alanyl-L-threonine (EC 3.4.11.23), encoded by O5G_RS0106385 or O5G_RS0116440 or O5G_RS0106820 or O5G_RS0121360 or O5G_RS0120875 or O5G_RS0120875.
- H2O + L-methionyl-L-alanine <-> L-alanine + L-methionine in the cytoplasm. Hydrolysis of L-methionyl-L-alanine (EC 3.4.11.23), encoded by O5G_RS0106385 or O5G_RS0116440 or O5G_RS0106820 or O5G_RS0121360 or O5G_RS0120875 or O5G_RS0120875.
- Glycyl-L-methionine + H2O <-> Glycine + L-methionine in the cytoplasm. Hydrolysis of Glycyl-L-methionine (EC 3.4.11.23), encoded by O5G_RS0116440 or O5G_RS0106385 or O5G_RS0106820 or O5G_RS0121360 or O5G_RS0120875 or O5G_RS0120875.
- Glycyl-L-asparagine + H2O <-> L-asparagine + Glycine in the cytoplasm. Hydrolysis of Glycyl-L-asparagine (EC 3.4.11.23), encoded by O5G_RS0106385 or O5G_RS0116440 or O5G_RS0106820 or O5G_RS0121360 or O5G_RS0120875 or O5G_RS0120875.
- Glycyl-L-aspartate + H2O <-> L-aspartate + Glycine in the cytoplasm. Hydrolysis of Glycyl-L-aspartate (EC 3.4.11.23), encoded by O5G_RS0116440 or O5G_RS0106385 or O5G_RS0106820 or O5G_RS0121360 or O5G_RS0120875 or O5G_RS0120875.
- Glycyl-L-glutamine + H2O <-> L-glutamine + Glycine in the cytoplasm. Hydrolysis of Glycyl-L-glutamine (EC 3.4.11.23), encoded by O5G_RS0106385 or O5G_RS0116440 or O5G_RS0106820 or O5G_RS0121360 or O5G_RS0120875 or O5G_RS0120875.
- Glycyl-L-glutamate + H2O <-> L-glutamate + Glycine in the cytoplasm. Hydrolysis of Glycyl-L-glutamate (EC 3.4.11.23), encoded by O5G_RS0116440 or O5G_RS0106385 or O5G_RS0106820 or O5G_RS0121360 or O5G_RS0120875 or O5G_RS0120875.
- Glycylleucine + H2O <-> Glycine + L-leucine in the cytoplasm. Hydrolysis of Glycylleucine (EC 3.4.11.2), encoded by O5G_RS0116440 or O5G_RS0106385 or O5G_RS0106820 or O5G_RS0121360 or O5G_RS0120875 or O5G_RS0120875.
- Glycylphenylalanine + H2O <-> Glycine + L-phenylalanine in the cytoplasm. Hydrolysis of Glycylphenylalanine (EC 3.4.11.2), encoded by O5G_RS0106385 or O5G_RS0116440 or O5G_RS0106820 or O5G_RS0121360 or O5G_RS0120875 or O5G_RS0120875.
- Glycylproline + H2O <-> Glycine + L-proline in the cytoplasm. Hydrolysis of Prolylglycine (EC 3.4.13.18), encoded by O5G_RS0116440 or O5G_RS0106385 or O5G_RS0106820 or O5G_RS0121360 or O5G_RS0120875 or O5G_RS0120875.
- Glycyl-L-tyrosine + H2O <-> Glycine + L-tyrosine in the cytoplasm. Hydrolysis of Glycyl-L-tyrosine (EC 3.4.11.23), encoded by O5G_RS0116440 or O5G_RS0106385 or O5G_RS0106820 or O5G_RS0121360 or O5G_RS0120875 or O5G_RS0120875.
- Gly-Cys + H2O -> L-cysteine + Glycine in the cytoplasm. Gly-Cys aminopeptidase, encoded by O5G_RS0106385 or O5G_RS0116440 or O5G_RS0106820 or O5G_RS0121360 or O5G_RS0120875 or O5G_RS0120875.